Cardiolipin Biosynthesis CL(12:0/17:0/19:0/a-25:0) (SMP0190937)

Organism: Homo sapiens
Category: Metabolite Pathway / Metabolic

Summary
Cardiolipin (CL) is an important component of the inner mitochondrial membrane where it constitutes about 20% of the total lipid composition. It is essential for the optimal function of numerous enzymes that are involved in mitochondrial energy metabolism (Wikipedia). Cardiolipin biosynthesis occurs mainly in the mitochondria, but there also exists an alternative synthesis route for CDP-diacylglycerol that takes place in the endoplasmic reticulum. This second route may supplement this pathway. All membrane-localized enzymes are coloured dark green in the image. First, dihydroxyacetone phosphate (or glycerone phosphate) from glycolysis is used by the cytosolic enzyme glycerol-3-phosphate dehydrogenase [NAD(+)] to synthesize sn-glycerol 3-phosphate. Second, the mitochondrial outer membrane enzyme glycerol-3-phosphate acyltransferase esterifies an acyl-group to the sn-1 position of sn-glycerol 3-phosphate to form 1-acyl-sn-glycerol 3-phosphate (lysophosphatidic acid or LPA). Third, the enzyme 1-acyl-sn-glycerol-3-phosphate acyltransferase converts LPA into phosphatidic acid (PA or 1,2-diacyl-sn-glycerol 3-phosphate) by esterifying an acyl-group to the sn-2 position of the glycerol backbone. PA is then transferred to the inner mitochondrial membrane to continue cardiolipin synthesis. Fourth, magnesium-dependent phosphatidate cytidylyltransferase catalyzes the conversion of PA into CDP-diacylglycerol. Fifth, CDP-diacylglycerol--glycerol-3-phosphate 3-phosphatidyltransferase synthesizes phosphatidylglycerophosphate (PGP). Sixth, phosphatidylglycerophosphatase and protein-tyrosine phosphatase dephosphorylates PGP to form phosphatidylglycerol (PG). Last, cardiolipin synthase catalyzes the synthesis of cardiolipin by transferring a phosphatidyl group from a second CDP-diacylglycerol to PG. It requires a divalent metal cation cofactor.

References
PMID 16678169, PMID 21173190, PMID 22409430, PMID 18238778, PMID 16460752, PMID 24549054, PMID 7772607, PMID 14702039, PMID 17974005